# Biosynthesis of secondary metabolites - Bifidobacterium longum DJO10A (part 2 of 2)
KEGG pathway blj01110
Organism: Bifidobacterium longum DJO10A (Prokaryotes > Bacteria > Actinomycetota > Bifidobacterium)
The steps and any description are KEGG's general ones. This genome's genes are matched to them by orthology.

Further reactions:
  Dimethylallyl diphosphate <=> tRNA containing 6-isopentenyladenosine. Dimethylallyl diphosphate + tRNA adenine <=> Diphosphate + tRNA containing 6-isopentenyladenosine (R01122, EC 2.5.1.75). Catalysed by tRNA dimethylallyltransferase: miaA (BLD_0277).
  Dimethylallyl diphosphate <=> 1-Hydroxy-2-methyl-2-butenyl 4-diphosphate. Dimethylallyl diphosphate + 2 Oxidized ferredoxin + H2O <=> 1-Hydroxy-2-methyl-2-butenyl 4-diphosphate + 2 Reduced ferredoxin + 2 H+ (R08210, EC 1.17.7.4). Catalysed by 4-hydroxy-3-methylbut-2-en-1-yl diphosphate reductase: lytB.
  L-Valine <=> 3-Methyl-2-oxobutanoic acid. L-Valine + Pyruvate <=> 3-Methyl-2-oxobutanoic acid + L-Alanine (R01215, EC 2.6.1.66). Catalysed by alanine-synthesizing transaminase: BLD_0437.
  2-Oxoglutarate <=> Succinyl-CoA. 2-Oxoglutarate + CoA + NAD+ <=> Succinyl-CoA + CO2 + NADH + H+ (R08549, EC 1.2.1.105). Catalysed by dihydrolipoyl dehydrogenase: lpd1.
  L-Glutamate <=> 2-Oxoglutarate. 2 L-Glutamate + NADP+ <=> L-Glutamine + 2-Oxoglutarate + NADPH + H+ (R00114, EC 1.4.1.13). Catalysed by glutamate synthase (NADPH) large chain: gltB (BLD_0567); glutamate synthase (NADPH) small chain: gltD1 (BLD_0566).
  L-Glutamate <=> L-Glutamyl 5-phosphate. ATP + L-Glutamate <=> ADP + L-Glutamyl 5-phosphate (R00239, EC 2.7.2.11). Catalysed by glutamate 5-kinase: proB (BLD_1619).
  L-Glutamate <=> N-Acetyl-L-glutamate. Acetyl-CoA + L-Glutamate <=> CoA + N-Acetyl-L-glutamate (R00259, EC 2.3.1.1). Catalysed by glutamate N-acetyltransferase / amino-acid N-acetyltransferase: argJ (BLD_0815).
  N-Acetyl-L-glutamate <=> N-Acetyl-L-glutamate 5-phosphate. ATP + N-Acetyl-L-glutamate <=> ADP + N-Acetyl-L-glutamate 5-phosphate (R02649, EC 2.7.2.8). Catalysed by acetylglutamate kinase: argB (BLD_0814).
  3-Phospho-D-glycerate <=> 3-Phospho-D-glyceroyl phosphate. ATP + 3-Phospho-D-glycerate <=> ADP + 3-Phospho-D-glyceroyl phosphate (R01512, EC 2.7.2.3). Catalysed by phosphoglycerate kinase: pgk (BLD_0432).
  3-Phospho-D-glycerate <=> 3-Phosphonooxypyruvate. 3-Phospho-D-glycerate + NAD+ <=> 3-Phosphonooxypyruvate + NADH + H+ (R01513, EC 1.1.1.95). Catalysed by D-3-phosphoglycerate dehydrogenase / 2-oxoglutarate reductase: serA2 (BLD_0170).
  L-Serine <=> Pyruvate. L-Serine <=> Pyruvate + Ammonia (R00220, EC 4.3.1.17, 4.3.1.19). Catalysed by L-serine dehydratase: sdaA (BLD_0770); threonine dehydratase: ilvA (BLD_1498).
  L-Serine <=> O-Phospho-L-serine. O-Phospho-L-serine + H2O <=> L-Serine + Orthophosphate (R00582, EC 3.1.3.3). Catalysed by phosphoserine phosphatase: serB2 (BLD_1969).
  O-Phospho-L-serine <=> 3-Phosphonooxypyruvate. O-Phospho-L-serine + 2-Oxoglutarate <=> 3-Phosphonooxypyruvate + L-Glutamate (R04173, EC 2.6.1.52). Catalysed by phosphoserine aminotransferase: serC (BLD_1783).
  L-Serine <=> L-Cysteine. L-Serine + Hydrogen sulfide <=> L-Cysteine + H2O (R00891, EC 4.2.1.22). Catalysed by cystathionine beta-synthase: cysK (BLD_0914).
  L-Serine <=> L-Cystathionine. L-Serine + L-Homocysteine <=> L-Cystathionine + H2O (R01290, EC 4.2.1.22). Catalysed by cystathionine beta-synthase: cysK.
  L-Cystathionine <=> L-Homocysteine. L-Cystathionine + H2O <=> L-Homocysteine + Ammonia + Pyruvate (R01286, EC 4.4.1.13). Catalysed by cysteine-S-conjugate beta-lyase: metC1 (BLD_0095); cysteine-S-conjugate beta-lyase: malY1 (BLD_1601), malY2 (BLD_1952).
  2-(2'-Methylthio)ethylmalic acid <=> 3-(2'-Methylthio)ethylmalic acid (R08620, EC 4.2.1.170). Catalysed by 3-isopropylmalate/(R)-2-methylmalate dehydratase large subunit: leuC.
  2-Oxo-5-methylthiopentanoic acid <=> Homomethionine. 2-Oxo-5-methylthiopentanoic acid + L-Amino acid <=> Homomethionine + 2-Oxo acid (R08622, EC 2.6.1.-). Catalysed by branched-chain amino acid aminotransferase: ilvE.
  L-Homocysteine <=> L-Methionine. 5-Methyltetrahydropteroyltri-L-glutamate + L-Homocysteine <=> Tetrahydropteroyltri-L-glutamate + L-Methionine (R04405, EC 2.1.1.14). Catalysed by 5-methyltetrahydropteroyltriglutamate--homocysteine methyltransferase: metE (BLD_0538).
  D-Glycerate <=> 2-Phospho-D-glycerate. D-Glycerate + ATP <=> 2-Phospho-D-glycerate + ADP (R08572, EC 2.7.1.165). Catalysed by glycerate 2-kinase: BLD_0579.
  2-Phospho-D-glycerate <=> Phosphoenolpyruvate. 2-Phospho-D-glycerate <=> Phosphoenolpyruvate + H2O (R00658, EC 4.2.1.11). Catalysed by enolase 1/2/3: eno (BLD_0775).
  2-Phospho-D-glycerate <=> 3-Phospho-D-glycerate (R01518, EC 5.4.2.11). Catalysed by 2,3-bisphosphoglycerate-dependent phosphoglycerate mutase: BLD_0325, gpmA (BLD_1779).
  Ammonia <=> L-Glutamine. L-Glutamine + H2O <=> L-Glutamate + Ammonia (R00256, EC 6.3.5.5). Catalysed by carbamoyl-phosphate synthase large subunit: carB; carbamoyl-phosphate synthase small subunit: carA.
  L-Proline <=> (S)-1-Pyrroline-5-carboxylate. L-Proline + NAD+ <=> (S)-1-Pyrroline-5-carboxylate + NADH + H+ (R01248, EC 1.5.1.2). Catalysed by pyrroline-5-carboxylate reductase: proC (BLD_0668).
  L-Proline <=> (S)-1-Pyrroline-5-carboxylate. L-Proline + NADP+ <=> (S)-1-Pyrroline-5-carboxylate + NADPH + H+ (R01251, EC 1.5.1.2). Catalysed by pyrroline-5-carboxylate reductase: proC.
  Links sn-Glycerol 3-phosphate and Glycerol. sn-Glycerol 3-phosphate + H2O <=> Glycerol + Orthophosphate (R00841, EC 3.1.3.21). Catalysed by glycerol-1-phosphatase: nagD (BLD_0800).
  Links D-Glyceraldehyde and D-Glycerate. D-Glyceraldehyde + NAD+ + H2O <=> D-Glycerate + NADH + H+ (R01752, EC 1.2.1.3). Catalysed by aldehyde dehydrogenase (NAD+): putA1.
  Phosphatidate <=> CDP-diacylglycerol. CTP + Phosphatidate <=> Diphosphate + CDP-diacylglycerol (R01799, EC 2.7.7.41). Catalysed by phosphatidate cytidylyltransferase: cdsA (BLD_0408).
  Phosphatidate <=> 1-Acyl-sn-glycerol 3-phosphate. Phosphatidate + CoA <=> 1-Acyl-sn-glycerol 3-phosphate + Acyl-CoA (R02241, EC 2.3.1.51). Catalysed by 1-acyl-sn-glycerol-3-phosphate acyltransferase: plsC1 (BLD_0293).
  L-Glutamate 5-semialdehyde <=> L-Glutamyl 5-phosphate. L-Glutamate 5-semialdehyde + Orthophosphate + NADP+ <=> L-Glutamyl 5-phosphate + NADPH + H+ (R03313, EC 1.2.1.41). Catalysed by glutamate-5-semialdehyde dehydrogenase: proA (BLD_0784).
  N-Acetyl-L-glutamate 5-semialdehyde <=> N-Acetyl-L-glutamate 5-phosphate. N-Acetyl-L-glutamate 5-semialdehyde + Orthophosphate + NADP+ <=> N-Acetyl-L-glutamate 5-phosphate + NADPH + H+ (R03443, EC 1.2.1.38). Catalysed by N-acetyl-gamma-glutamyl-phosphate reductase: argC (BLD_0816).
  S-Adenosylmethioninamine + Putrescine <=> Spermidine. S-Adenosylmethioninamine + Putrescine <=> 5'-Methylthioadenosine + Spermidine (R01920, EC 2.5.1.16). Catalysed by spermidine synthase: speE (BLD_0231).
  sn-Glycerol 3-phosphate <=> Glycerone phosphate. sn-Glycerol 3-phosphate + NAD+ <=> Glycerone phosphate + NADH + H+ (R00842, EC 1.1.1.94). Catalysed by glycerol-3-phosphate dehydrogenase (NAD(P)+): gpsA (BLD_1113).
  sn-Glycerol 3-phosphate <=> Glycerone phosphate. sn-Glycerol 3-phosphate + NADP+ <=> Glycerone phosphate + NADPH + H+ (R00844, EC 1.1.1.94). Catalysed by glycerol-3-phosphate dehydrogenase (NAD(P)+): gpsA.
  D-Ribulose 5-phosphate <=> D-Xylulose 5-phosphate (R01529, EC 5.1.3.1). Catalysed by ribulose-phosphate 3-epimerase: rpe (BLD_0480).
  D-Fructose 1,6-bisphosphate <=> Glycerone phosphate + D-Glyceraldehyde 3-phosphate (R01068, EC 4.1.2.13). Catalysed by fructose-bisphosphate aldolase, class II: fba (BLD_1348).
  D-Glyceraldehyde 3-phosphate <=> Glycerone phosphate (R01015, EC 5.3.1.1). Catalysed by triosephosphate isomerase (TIM): tpiA (BLD_0433).
  D-Glyceraldehyde 3-phosphate <=> 3-Phospho-D-glyceroyl phosphate. D-Glyceraldehyde 3-phosphate + Orthophosphate + NAD+ <=> 3-Phospho-D-glyceroyl phosphate + NADH + H+ (R01061, EC 1.2.1.12). Catalysed by glyceraldehyde 3-phosphate dehydrogenase (phosphorylating): gapA (BLD_0229).
  D-Glyceraldehyde 3-phosphate + D-Fructose 6-phosphate <=> D-Erythrose 4-phosphate + D-Xylulose 5-phosphate. D-Fructose 6-phosphate + D-Glyceraldehyde 3-phosphate <=> D-Erythrose 4-phosphate + D-Xylulose 5-phosphate (R01067, EC 2.2.1.1). Catalysed by transketolase: tktA (BLD_0442).
  D-Glyceraldehyde 3-phosphate + Sedoheptulose 7-phosphate <=> D-Xylulose 5-phosphate + D-Ribose 5-phosphate. Sedoheptulose 7-phosphate + D-Glyceraldehyde 3-phosphate <=> D-Ribose 5-phosphate + D-Xylulose 5-phosphate (R01641, EC 2.2.1.1). Catalysed by transketolase: tktA.
  D-Ribose 5-phosphate <=> 5-Phospho-alpha-D-ribose 1-diphosphate. ATP + D-Ribose 5-phosphate <=> AMP + 5-Phospho-alpha-D-ribose 1-diphosphate (R01049, EC 2.7.6.1). Catalysed by ribose-phosphate pyrophosphokinase: prsA1 (BLD_0717), prsA2 (BLD_1221).
  D-Ribose 5-phosphate <=> D-Ribulose 5-phosphate (R01056, EC 5.3.1.6). Catalysed by ribose 5-phosphate isomerase A: rpiA (BLD_1750).
  D-Glyceraldehyde 3-phosphate + Sedoheptulose 7-phosphate <=> D-Erythrose 4-phosphate + D-Fructose 6-phosphate. Sedoheptulose 7-phosphate + D-Glyceraldehyde 3-phosphate <=> D-Erythrose 4-phosphate + D-Fructose 6-phosphate (R08575, EC 2.2.1.2). Catalysed by transaldolase: mipB (BLD_0441).
  2-Oxoadipate <=> Glutaryl-CoA. 2-Oxoadipate + CoA + NAD+ <=> Glutaryl-CoA + CO2 + NADH + H+ (R01933, EC 1.2.1.-). Catalysed by dihydrolipoyl dehydrogenase: lpd1.
  Indole <=> L-Tryptophan. L-Serine + Indole <=> L-Tryptophan + H2O (R00674, EC 4.2.1.20). Catalysed by tryptophan synthase alpha chain: trpA; tryptophan synthase beta chain: trpB.
  Propanoyl-CoA <=> (S)-Methylmalonyl-CoA. ATP + Propanoyl-CoA + HCO3- <=> ADP + Orthophosphate + (S)-Methylmalonyl-CoA (R01859, EC 6.4.1.3). Catalysed by propionyl-CoA carboxylase beta subunit: BLD_1632; acetyl-CoA/propionyl-CoA/long-chain acyl-CoA carboxylase, biotin carboxylase, biotin carboxyl carrier protein: BLD_1631.
  Prephenate <=> 3-(4-Hydroxyphenyl)pyruvate. Prephenate + NAD+ <=> 3-(4-Hydroxyphenyl)pyruvate + CO2 + NADH + H+ (R01728, EC 1.3.1.12). Catalysed by prephenate dehydrogenase: pdhA (BLD_0249).
  Isocitrate <=> Oxalosuccinate. Isocitrate + NADP+ <=> Oxalosuccinate + NADPH + H+ (R01899, EC 1.1.1.42). Catalysed by isocitrate dehydrogenase: icd (BLD_0398).
  Oxalosuccinate <=> 2-Oxoglutarate. Oxalosuccinate <=> 2-Oxoglutarate + CO2 (R00268, EC 1.1.1.42). Catalysed by isocitrate dehydrogenase: icd.
  D-Glucose 1-phosphate <=> alpha-D-Glucose 6-phosphate (R00959, EC 5.4.2.2). Catalysed by phosphoglucomutase: pgm (BLD_1755).
  alpha-D-Glucose 6-phosphate <=> beta-D-Glucose 6-phosphate (R02739, EC 5.1.3.15, 5.3.1.9). Catalysed by glucose-6-phosphate 1-epimerase: BLD_1264; glucose-6-phosphate isomerase: pgi (BLD_1025).
  beta-D-Glucose 6-phosphate <=> D-Glucono-1,5-lactone 6-phosphate. beta-D-Glucose 6-phosphate + NADP+ <=> D-Glucono-1,5-lactone 6-phosphate + NADPH + H+ (R02736, EC 1.1.1.363, 1.1.1.49). Catalysed by glucose-6-phosphate 1-dehydrogenase: zwf (BLD_1241).
  D-Glucono-1,5-lactone 6-phosphate <=> 6-Phospho-D-gluconate. D-Glucono-1,5-lactone 6-phosphate + H2O <=> 6-Phospho-D-gluconate (R02035, EC 3.1.1.31). Catalysed by 6-phosphogluconolactonase: magB (BLD_1243).
  6-Phospho-D-gluconate <=> D-Ribulose 5-phosphate. 6-Phospho-D-gluconate + NADP+ <=> D-Ribulose 5-phosphate + CO2 + NADPH + H+ (R01528, EC 1.1.1.44). Catalysed by 6-phosphogluconate dehydrogenase: gnd (BLD_1244).
  6-Phospho-D-gluconate <=> D-Ribulose 5-phosphate. 6-Phospho-D-gluconate + NAD+ <=> D-Ribulose 5-phosphate + CO2 + NADH + H+ (R10221, EC 1.1.1.343). Catalysed by 6-phosphogluconate dehydrogenase: gnd.
  beta-D-Glucose 6-phosphate <=> D-Glucono-1,5-lactone 6-phosphate. beta-D-Glucose 6-phosphate + NAD+ <=> D-Glucono-1,5-lactone 6-phosphate + NADH + H+ (R10907, EC 1.1.1.363). Catalysed by glucose-6-phosphate 1-dehydrogenase: zwf.
  alpha-D-Glucose 6-phosphate <=> beta-D-Fructose 6-phosphate (R02740, EC 5.3.1.9). Catalysed by glucose-6-phosphate isomerase: pgi.
  alpha-D-Glucose 6-phosphate <=> D-Fructose 6-phosphate (R13199, EC 5.3.1.9). Catalysed by glucose-6-phosphate isomerase: pgi.
  D-Glucose 1-phosphate <=> D-Glucose 6-phosphate (R08639, EC 5.4.2.2). Catalysed by phosphoglucomutase: pgm.
  D-Glucose 6-phosphate <=> D-Glucose. ATP + D-Glucose <=> ADP + D-Glucose 6-phosphate (R00299, EC 2.7.1.2). Catalysed by glucokinase: BLD_0207, BLD_1856.
  D-Gluconic acid <=> 6-Phospho-D-gluconate. ATP + D-Gluconic acid <=> ADP + 6-Phospho-D-gluconate (R01737, EC 2.7.1.12). Catalysed by gluconokinase: gntK2 (BLD_1414).
  D-Glucose 6-phosphate <=> D-Fructose 6-phosphate (R00771, EC 5.3.1.9). Catalysed by glucose-6-phosphate isomerase: pgi.
  1D-myo-Inositol 3-phosphate <=> myo-Inositol. 1D-myo-Inositol 3-phosphate + H2O <=> myo-Inositol + Orthophosphate (R01187, EC 3.1.3.25). Catalysed by myo-inositol-1(or 4)-monophosphatase: suhB (BLD_1973).
  Starch <=> D-Glucose 1-phosphate. Starch + Orthophosphate <=> Amylose + D-Glucose 1-phosphate (R02111, EC 2.4.1.1). Catalysed by glycogen phosphorylase: glgP (BLD_1390); 4-alpha-glucanotransferase: malQ1 (BLD_1321), malQ2 (BLD_1692).
  Starch <=> Maltose + Dextrin. Starch <=> Dextrin + Maltose (R02112, EC 3.2.1.133). Catalysed by cyclomaltodextrinase / maltogenic alpha-amylase / neopullulanase: amyA (BLD_0647).
  Maltodextrin <=> Maltose. Maltodextrin + H2O <=> Maltose (R11262, EC 3.2.1.133). Catalysed by cyclomaltodextrinase / maltogenic alpha-amylase / neopullulanase: amyA.
  L-Homoserine <=> O-Succinyl-L-homoserine. Succinyl-CoA + L-Homoserine <=> CoA + O-Succinyl-L-homoserine (R01777, EC 2.3.1.46). Catalysed by homoserine O-succinyltransferase/O-acetyltransferase: metA (BLD_1130).
  O-Succinyl-L-homoserine <=> Succinate + L-Cystathionine. O-Succinyl-L-homoserine + L-Cysteine <=> L-Cystathionine + Succinate (R03260, EC 2.5.1.48). Catalysed by cystathionine gamma-synthase: metC3 (BLD_0913).
  Succinate <=> Succinyl-CoA. ATP + Succinate + CoA <=> ADP + Orthophosphate + Succinyl-CoA (R00405, EC 6.2.1.5). Catalysed by succinyl-CoA synthetase alpha subunit: sucD (BLD_0457); succinyl-CoA synthetase beta subunit: sucC (BLD_0456).
  Succinate <=> Fumarate. Quinone + Succinate <=> Hydroquinone + Fumarate (R02164, EC 1.3.5.1). Catalysed by succinate dehydrogenase flavoprotein subunit: sdhA (BLD_0679); succinate dehydrogenase iron-sulfur subunit: frdB (BLD_0680).
  L-Threonine <=> Glycine. L-Threonine <=> Glycine + Acetaldehyde (R00751, EC 4.1.2.48). Catalysed by threonine aldolase: gly1 (BLD_0857).
  L-Threonine <=> 2-Oxobutanoate. L-Threonine <=> 2-Oxobutanoate + Ammonia (R00996, EC 4.3.1.19). Catalysed by threonine dehydratase: ilvA.
  Aminofructose 6-phosphate <=> Iminoerythrose 4-phosphate. Aminofructose 6-phosphate + D-Ribose 5-phosphate <=> Iminoerythrose 4-phosphate + Sedoheptulose 7-phosphate (R06590, EC 2.2.1.1). Catalysed by transketolase: tktA.
  AMP <=> ADP. ATP + AMP <=> 2 ADP (R00127, EC 2.7.4.3). Catalysed by adenylate kinase: adk (BLD_1728).
  IMP <=> 1-(5'-Phosphoribosyl)-5-formamido-4-imidazolecarboxamide. IMP + H2O <=> 1-(5'-Phosphoribosyl)-5-formamido-4-imidazolecarboxamide (R01127, EC 3.5.4.10). Catalysed by phosphoribosylaminoimidazolecarboxamide formyltransferase / IMP cyclohydrolase: purH (BLD_0459).
  IMP <=> Xanthosine 5'-phosphate. IMP + NAD+ + H2O <=> Xanthosine 5'-phosphate + NADH + H+ (R01130, EC 1.1.1.205). Catalysed by IMP dehydrogenase: BLD_0399, guaB (BLD_1899).
  Xanthosine 5'-phosphate <=> Xanthine. Xanthosine 5'-phosphate + Diphosphate <=> Xanthine + 5-Phospho-alpha-D-ribose 1-diphosphate (R02142, EC 2.4.2.22, 2.4.2.8). Catalysed by hypoxanthine phosphoribosyltransferase: hpt (BLD_1847); xanthine phosphoribosyltransferase: apt2 (BLD_0628).
  Xanthosine 5'-phosphate <=> Xanthosine. Xanthosine 5'-phosphate + H2O <=> Xanthosine + Orthophosphate (R02719, EC 3.1.3.5). Catalysed by 5'-nucleotidase: ushA2 (BLD_0036).
  L-Asparagine <=> L-Aspartate. L-Asparagine + H2O <=> L-Aspartate + Ammonia (R00485, EC 3.5.1.1). Catalysed by L-asparaginase / beta-aspartyl-peptidase: BLD_0900.
  (S)-Lactate <=> Pyruvate. (S)-Lactate + NAD+ <=> Pyruvate + NADH + H+ (R00703, EC 1.1.1.27). Catalysed by L-lactate dehydrogenase: ldh (BLD_0165), BLD_0435.
  Ethanol <=> Acetaldehyde. Ethanol + NAD+ <=> Acetaldehyde + NADH + H+ (R00754, EC 1.1.1.1). Catalysed by acetaldehyde dehydrogenase / alcohol dehydrogenase: putA2 (BLD_1704).
  5-Phosphoribosylamine <=> 5-Phospho-alpha-D-ribose 1-diphosphate. 5-Phosphoribosylamine + Diphosphate + L-Glutamate <=> L-Glutamine + 5-Phospho-alpha-D-ribose 1-diphosphate + H2O (R01072, EC 2.4.2.14). Catalysed by amidophosphoribosyltransferase: purF (BLD_0878).
  L-Leucine <=> 4-Methyl-2-oxopentanoate. L-Leucine + 2-Oxoglutarate <=> 4-Methyl-2-oxopentanoate + L-Glutamate (R01090, EC 2.6.1.42). Catalysed by branched-chain amino acid aminotransferase: ilvE.
  alpha-D-Glucose <=> beta-D-Glucose (R01602, EC 5.1.3.3). Catalysed by aldose 1-epimerase: galM1 (BLD_0225), galM2 (BLD_0226).
  beta-D-Glucose <=> beta-D-Glucose 6-phosphate. ATP + beta-D-Glucose <=> ADP + beta-D-Glucose 6-phosphate (R01600, EC 2.7.1.2). Catalysed by glucokinase: BLD_0207, BLD_1856.
  beta-D-Glucose <=> beta-D-Glucose 6-phosphate. Polyphosphate + beta-D-Glucose <=> Polyphosphate + beta-D-Glucose 6-phosphate (R02187, EC 2.7.1.63). Catalysed by polyphosphate glucokinase: BLD_0060.
  alpha-D-Glucose <=> alpha-D-Glucose 6-phosphate. ATP + alpha-D-Glucose <=> ADP + alpha-D-Glucose 6-phosphate (R01786, EC 2.7.1.2). Catalysed by glucokinase: BLD_0207, BLD_1856.
  alpha-D-Glucose <=> alpha-D-Glucose 6-phosphate. Polyphosphate + alpha-D-Glucose <=> Polyphosphate + alpha-D-Glucose 6-phosphate (R02189, EC 2.7.1.63). Catalysed by polyphosphate glucokinase: BLD_0060.
  N-Acetylornithine <=> N-Acetyl-L-glutamate 5-semialdehyde. N-Acetylornithine + 2-Oxoglutarate <=> N-Acetyl-L-glutamate 5-semialdehyde + L-Glutamate (R02283, EC 2.6.1.11). Catalysed by acetylornithine/N-succinyldiaminopimelate aminotransferase: argD (BLD_0813).
  Prunasin <=> Mandelonitrile. Prunasin + H2O <=> Mandelonitrile + D-Glucose (R02558, EC 3.2.1.21). Catalysed by beta-glucosidase: bglX2, bglX.
  Prunasin <=> Amygdalin. Prunasin + D-Glucose <=> Amygdalin + H2O (R02985, EC 3.2.1.21). Catalysed by beta-glucosidase: bglX2, bglX.
  5-Phosphoribosylamine <=> 5'-Phosphoribosylglycinamide. ATP + 5-Phosphoribosylamine + Glycine <=> ADP + Orthophosphate + 5'-Phosphoribosylglycinamide (R04144, EC 6.3.4.13). Catalysed by phosphoribosylamine---glycine ligase: purD (BLD_0880).
  5'-Phosphoribosyl-N-formylglycinamide <=> 2-(Formamido)-N1-(5'-phosphoribosyl)acetamidine. ATP + 5'-Phosphoribosyl-N-formylglycinamide + L-Glutamine + H2O <=> ADP + Orthophosphate + 2-(Formamido)-N1-(5'-phosphoribosyl)acetamidine + L-Glutamate (R04463, EC 6.3.5.3). Catalysed by phosphoribosylformylglycinamidine synthase: purL (BLD_0861).
  2-(Formamido)-N1-(5'-phosphoribosyl)acetamidine <=> Aminoimidazole ribotide. ATP + 2-(Formamido)-N1-(5'-phosphoribosyl)acetamidine <=> ADP + Orthophosphate + Aminoimidazole ribotide (R04208, EC 6.3.3.1). Catalysed by phosphoribosylformylglycinamidine cyclo-ligase: purM (BLD_0879).
  Aminoimidazole ribotide <=> 5-Carboxyamino-1-(5-phospho-D-ribosyl)imidazole. ATP + Aminoimidazole ribotide + HCO3- <=> ADP + Orthophosphate + 5-Carboxyamino-1-(5-phospho-D-ribosyl)imidazole (R07404, EC 6.3.4.18). Catalysed by 5-(carboxyamino)imidazole ribonucleotide synthase: purK (BLD_0886).
  5-Carboxyamino-1-(5-phospho-D-ribosyl)imidazole <=> 1-(5-Phospho-D-ribosyl)-5-amino-4-imidazolecarboxylate (R07405, EC 5.4.99.18). Catalysed by 5-(carboxyamino)imidazole ribonucleotide mutase: purE (BLD_0887).
  1-(5-Phospho-D-ribosyl)-5-amino-4-imidazolecarboxylate <=> 1-(5'-Phosphoribosyl)-5-amino-4-(N-succinocarboxamide)-imidazole. ATP + 1-(5-Phospho-D-ribosyl)-5-amino-4-imidazolecarboxylate + L-Aspartate <=> ADP + Orthophosphate + 1-(5'-Phosphoribosyl)-5-amino-4-(N-succinocarboxamide)-imidazole (R04591, EC 6.3.2.6). Catalysed by phosphoribosylaminoimidazole-succinocarboxamide synthase: purC (BLD_0860).
  1-(5'-Phosphoribosyl)-5-amino-4-(N-succinocarboxamide)-imidazole <=> 1-(5'-Phosphoribosyl)-5-amino-4-imidazolecarboxamide. 1-(5'-Phosphoribosyl)-5-amino-4-(N-succinocarboxamide)-imidazole <=> Fumarate + 1-(5'-Phosphoribosyl)-5-amino-4-imidazolecarboxamide (R04559, EC 4.3.2.2). Catalysed by adenylosuccinate lyase: purB (BLD_1978).
  1-(5'-Phosphoribosyl)-5-amino-4-imidazolecarboxamide <=> 1-(5'-Phosphoribosyl)-5-formamido-4-imidazolecarboxamide. 10-Formyltetrahydrofolate + 1-(5'-Phosphoribosyl)-5-amino-4-imidazolecarboxamide <=> Tetrahydrofolate + 1-(5'-Phosphoribosyl)-5-formamido-4-imidazolecarboxamide (R04560, EC 2.1.2.3). Catalysed by phosphoribosylaminoimidazolecarboxamide formyltransferase / IMP cyclohydrolase: purH.
  5'-Phosphoribosylglycinamide <=> 5'-Phosphoribosyl-N-formylglycinamide. Formate + ATP + 5'-Phosphoribosylglycinamide <=> ADP + Orthophosphate + 5'-Phosphoribosyl-N-formylglycinamide (R06974, EC 6.3.1.21). Catalysed by phosphoribosylglycinamide formyltransferase 2: purT (BLD_0859).
  Very-long-chain acyl-CoA <=> Very-long-chain alpha-carboxyacyl-CoA. ATP + Very-long-chain acyl-CoA + HCO3- <=> ADP + Orthophosphate + Very-long-chain alpha-carboxyacyl-CoA (R13256, EC 6.4.1.-). Catalysed by acetyl-CoA/propionyl-CoA/long-chain acyl-CoA carboxylase, biotin carboxylase, biotin carboxyl carrier protein: BLD_1631.
  Links Sinigrin and Sinigrin-6-phosphate. Sinigrin + Protein N(pi)-phospho-L-histidine <=> Sinigrin-6-phosphate + Protein histidine (R13791, EC 2.7.1.-). Catalysed by beta-glucoside PTS system EIICBA component: ptsG (BLD_1757).
  UDP-glucose <=> D-Glucose 1-phosphate. UTP + D-Glucose 1-phosphate <=> Diphosphate + UDP-glucose (R00289, EC 2.7.7.9). Catalysed by UTP--glucose-1-phosphate uridylyltransferase: BLD_0464.
  D-Fructose <=> D-Fructose 6-phosphate. ATP + D-Fructose <=> ADP + D-Fructose 6-phosphate (R00760, EC 2.7.1.4). Catalysed by fructokinase: kdgK (BLD_0205).
  Sucrose <=> D-Fructose. Sucrose + H2O <=> D-Fructose + D-Glucose (R00801, EC 3.2.1.20, 3.2.1.26). Catalysed by alpha-glucosidase: BLD_1323, BLD_1495; beta-fructofuranosidase: sacA (BLD_0123).
  Enzyme N6-(dihydrolipoyl)lysine + NAD+ <=> Enzyme N6-(lipoyl)lysine + NADH + H+ (R07618, EC 1.8.1.4). Catalysed by dihydrolipoyl dehydrogenase: lpd1.

Modules complete in this genome:
  Valine/isoleucine biosynthesis, pyruvate => valine / 2-oxobutanoate => isoleucine (M00019)
  Threonine biosynthesis, aspartate => homoserine => threonine (M00018)
  Leucine biosynthesis, 2-oxoisovalerate => 2-oxoisocaproate (M00432)
  dTDP-L-Rha biosynthesis, Glc-1P => dTDP-L-Rha (M00793)

Related pathways:
  Glycolysis / Gluconeogenesis; Citrate cycle (TCA cycle); Pentose phosphate pathway; Ascorbate and aldarate metabolism; Arginine biosynthesis; Purine metabolism; Alanine, aspartate and glutamate metabolism; Glycine, serine and threonine metabolism; Monobactam biosynthesis; Cysteine and methionine metabolism; Valine, leucine and isoleucine degradation; Valine, leucine and isoleucine biosynthesis; Lysine biosynthesis; Carbapenem biosynthesis; Histidine metabolism; Tryptophan metabolism; Phenylalanine, tyrosine and tryptophan biosynthesis; Novobiocin biosynthesis; Cyanoamino acid metabolism; Starch and sucrose metabolism; Streptomycin biosynthesis; Polyketide sugar unit biosynthesis; Acarbose and validamycin biosynthesis; Glycerophospholipid metabolism; Glyoxylate and dicarboxylate metabolism; Butanoate metabolism; Riboflavin metabolism; Pantothenate and CoA biosynthesis; Terpenoid backbone biosynthesis; Biosynthesis of various plant secondary metabolites
